modelJoint_HS_ALL_c400 (opencobra/cobratoolbox): TCA cycle
Organism: Bacteroides thetaiotaomicron VPI-5482
10 reactions and 14 genes.

1. fumarase
   HPfum + HPh2o <=> HPmal-L  (cytosol)
   Genes: HP1325

2. Malate dehydrogenase (menaquinone 6 as acceptor)
   HPmal-L + HPmqn6 => HPmql6 + HPoaa  (cytosol)
   Genes: HP0086

3. fumarate reductase
   HPfum + HPmql6 <=> HPmqn6 + HPsucc  (cytosol)
   Genes: (HP0192) and (HP0191) and (HP0193)

4. citrate synthase
   HPaccoa + HPh2o + HPoaa => HPcit + HPcoa + HPh  (cytosol)
   Genes: HP0026

5. aconitase
   HPcit <=> HPicit  (cytosol)
   Genes: HP0779

6. isocitrate dehydrogenase (NADP)
   HPicit + HPnadp <=> HPakg + HPco2 + HPnadph  (cytosol)
   Genes: HP0027

7. a-ketoglutarate oxidase
   HPakg + HPfad + HPh2o => HPco2 + HPfadh2 + HPsucc  (cytosol)

8. ferredoxin oxidoreductase
   HPakg + HPcoa + HPfdxox + HPh => HPco2 + HPfdxrd + HPsuccoa  (cytosol)
   Genes: (HP0591) and (HP0588) and (HP0590) and (HP0589)

9. 3-oxoacid CoA-transferase (Succinyl-CoA: acetoacetate)
   HPacac + HPsuccoa => HPaacoa + HPsucc  (cytosol)
   Genes: (HP0691) and (HP0692)

10. malate synthase
   HPaccoa + HPglx + HPh2o => HPcoa + HPh + HPmal-L  (cytosol)

Genes: HP0779, HP0026, HP0192, HP0191, HP0193, HP1325, HP0027, HP0086, HP0691, HP0692, HP0591, HP0588, HP0590, HP0589